A KEGG organism pathway
Organism: Sporosarcina sp. Te-1 (Prokaryotes > Bacteria > Bacilli > Sporosarcina)
Projected from a reference pathway through KEGG orthologs, so not all of it need apply to this organism.

Genes:
J3U78_18895: 3'-5' exoribonuclease [K02342; EC 2.7.7.7]
J3U78_00760: DNA polymerase III subunit alpha [K02337; EC 2.7.7.7]
J3U78_05590: PolC-type DNA polymerase III [K03763; EC 2.7.7.7]
dnaX (J3U78_15480): DNA polymerase III subunit gamma/tau [K02343; EC 2.7.7.7]
holB (J3U78_15565): DNA polymerase III subunit delta' [K02341; EC 2.7.7.7]
holA (J3U78_01930): DNA polymerase III subunit delta [K02340; EC 2.7.7.7]
dnaN (J3U78_07100): DNA polymerase III subunit beta [K02338; EC 2.7.7.7]
dnaN (J3U78_15325): DNA polymerase III subunit beta [K02338; EC 2.7.7.7]
dnaB (J3U78_15190): replicative DNA helicase [K02314; EC 5.6.2.3]
J3U78_02090: DNA primase [K02316; EC 2.7.7.101]
ssb (J3U78_15215): single-stranded DNA-binding protein [K03111]
J3U78_04735: ribonuclease HI family protein [K03469; EC 3.1.26.4]
J3U78_05865: ribonuclease HII [K03470; EC 3.1.26.4]
J3U78_01090: ribonuclease HIII [K03471; EC 3.1.26.4]
polA (J3U78_00840): DNA polymerase I [K02335; EC 2.7.7.7]
ligA (J3U78_09970): NAD-dependent DNA ligase LigA [K01972; EC 6.5.1.2]

Name of this pathway: DNA replication - Sporosarcina sp. Te-1
KEGG pathway spoo03030
Class: Genetic Information Processing > Replication and repair
